Purine metabolism - Brachyspira hyodysenteriae WA1
KEGG pathway bhy00230
Organism: Brachyspira hyodysenteriae WA1 (Prokaryotes > Bacteria > Spirochaetota > Brachyspira)
Derived from the reference map by orthology, which does not show that the pathway is active here.
Class: Metabolism > Nucleotide metabolism

De novo purine biosynthesis, PRPP + glutamine => IMP (module M00048, partly present)
1. 5-Phospho-alpha-D-ribose 1-diphosphate + L-Glutamine => 5-Phosphoribosylamine. 5-Phosphoribosylamine + Diphosphate + L-Glutamate <=> L-Glutamine + 5-Phospho-alpha-D-ribose 1-diphosphate + H2O (R01072, EC 2.4.2.14). Catalysed by amidophosphoribosyltransferase: purF (BHWA1_01148).
2. 5-Phosphoribosylamine => 5'-Phosphoribosylglycinamide. ATP + 5-Phosphoribosylamine + Glycine <=> ADP + Orthophosphate + 5'-Phosphoribosylglycinamide (R04144, EC 6.3.4.13). Catalysed by phosphoribosylamine---glycine ligase: purD (BHWA1_01297).
3. 5'-Phosphoribosylglycinamide => 5'-Phosphoribosyl-N-formylglycinamide. 10-Formyltetrahydrofolate + 5'-Phosphoribosylglycinamide <=> Tetrahydrofolate + 5'-Phosphoribosyl-N-formylglycinamide (R04325, EC 2.1.2.2). Catalysed by phosphoribosylglycinamide formyltransferase 1: purN (BHWA1_01444).
4. 5'-Phosphoribosyl-N-formylglycinamide => 2-(Formamido)-N1-(5'-phosphoribosyl)acetamidine. ATP + 5'-Phosphoribosyl-N-formylglycinamide + L-Glutamine + H2O <=> ADP + Orthophosphate + 2-(Formamido)-N1-(5'-phosphoribosyl)acetamidine + L-Glutamate (R04463, EC 6.3.5.3). Catalysed by phosphoribosylformylglycinamidine synthase: purL (BHWA1_02433).
5. 2-(Formamido)-N1-(5'-phosphoribosyl)acetamidine => Aminoimidazole ribotide. ATP + 2-(Formamido)-N1-(5'-phosphoribosyl)acetamidine <=> ADP + Orthophosphate + Aminoimidazole ribotide (R04208, EC 6.3.3.1). Catalysed by phosphoribosylformylglycinamidine cyclo-ligase: purM (BHWA1_01445).
6. Aminoimidazole ribotide => 5-Carboxyamino-1-(5-phospho-D-ribosyl)imidazole. Reaction R07404. No gene is listed for this step.
7. 5-Carboxyamino-1-(5-phospho-D-ribosyl)imidazole <=> 1-(5-Phospho-D-ribosyl)-5-amino-4-imidazolecarboxylate (R07405, EC 5.4.99.18). Catalysed by 5-(carboxyamino)imidazole ribonucleotide mutase: purE (BHWA1_01151).
8. 1-(5-Phospho-D-ribosyl)-5-amino-4-imidazolecarboxylate <=> 1-(5'-Phosphoribosyl)-5-amino-4-(N-succinocarboxamide)-imidazole. ATP + 1-(5-Phospho-D-ribosyl)-5-amino-4-imidazolecarboxylate + L-Aspartate <=> ADP + Orthophosphate + 1-(5'-Phosphoribosyl)-5-amino-4-(N-succinocarboxamide)-imidazole (R04591, EC 6.3.2.6). Catalysed by phosphoribosylaminoimidazole-succinocarboxamide synthase: purC (BHWA1_01150).
9. 1-(5'-Phosphoribosyl)-5-amino-4-(N-succinocarboxamide)-imidazole <=> 1-(5'-Phosphoribosyl)-5-amino-4-imidazolecarboxamide. 1-(5'-Phosphoribosyl)-5-amino-4-(N-succinocarboxamide)-imidazole <=> Fumarate + 1-(5'-Phosphoribosyl)-5-amino-4-imidazolecarboxamide (R04559, EC 4.3.2.2). Catalysed by adenylosuccinate lyase: purB (BHWA1_00426).
10. 1-(5'-Phosphoribosyl)-5-amino-4-imidazolecarboxamide => 1-(5'-Phosphoribosyl)-5-formamido-4-imidazolecarboxamide. 10-Formyltetrahydrofolate + 1-(5'-Phosphoribosyl)-5-amino-4-imidazolecarboxamide <=> Tetrahydrofolate + 1-(5'-Phosphoribosyl)-5-formamido-4-imidazolecarboxamide (R04560, EC 2.1.2.3). Catalysed by phosphoribosylaminoimidazolecarboxamide formyltransferase / IMP cyclohydrolase: purH (BHWA1_02509).
11. 1-(5'-Phosphoribosyl)-5-formamido-4-imidazolecarboxamide <=> IMP. IMP + H2O <=> 1-(5'-Phosphoribosyl)-5-formamido-4-imidazolecarboxamide (R01127, EC 3.5.4.10). Catalysed by phosphoribosylaminoimidazolecarboxamide formyltransferase / IMP cyclohydrolase: purH.

Adenine ribonucleotide degradation, AMP => Urate (module M00958, partly present)
1. AMP => IMP. Reaction R00181. No gene is listed for this step.
2. IMP => Inosine. IMP + H2O <=> Inosine + Orthophosphate (R01126, EC 3.1.3.5). Catalysed by 5'-nucleotidase: ushA (BHWA1_01019); 5'-nucleotidase: nagD (BHWA1_00258); 5'-nucleotidase / UDP-sugar diphosphatase: ushA (BHWA1_02376), ushA (BHWA1_02618).
3. From the substrate of step 1: AMP => Adenosine. AMP + H2O <=> Adenosine + Orthophosphate (R00183, EC 3.1.3.5). Catalysed by 5'-nucleotidase: ushA; 5'-nucleotidase: nagD; 5'-nucleotidase / UDP-sugar diphosphatase: ushA.
4. Adenosine => Inosine. Adenosine + H2O <=> Inosine + Ammonia (R01560, EC 3.5.4.4). Catalysed by purine-nucleoside/S-methyl-5'-thioadenosine phosphorylase / adenosine deaminase: BHWA1_01039.
5. Inosine <=> Hypoxanthine. Inosine + Orthophosphate <=> Hypoxanthine + alpha-D-Ribose 1-phosphate (R01863, EC 2.4.2.1). Catalysed by purine-nucleoside phosphorylase: deoD (BHWA1_00579); purine-nucleoside/S-methyl-5'-thioadenosine phosphorylase / adenosine deaminase: BHWA1_01039.
6. Hypoxanthine => Xanthine. Hypoxanthine + NAD+ + H2O <=> Xanthine + NADH + H+ (R01768, EC 1.17.1.4). Catalysed by xanthine dehydrogenase FAD-binding subunit: coxM (BHWA1_00060).
7. Xanthine => Urate. Xanthine + NAD+ + H2O <=> Urate + NADH + H+ (R02103, EC 1.17.1.4). Catalysed by xanthine dehydrogenase FAD-binding subunit: coxM.

Guanine ribonucleotide biosynthesis, IMP => GDP,GTP (module M00050, partly present)
1. IMP => Xanthosine 5'-phosphate. IMP + NAD+ + H2O <=> Xanthosine 5'-phosphate + NADH + H+ (R01130, EC 1.1.1.205). Catalysed by IMP dehydrogenase: guaB (BHWA1_02208).
2. Xanthosine 5'-phosphate => GMP. ATP + Xanthosine 5'-phosphate + Ammonia <=> AMP + Diphosphate + GMP (R01230, EC 6.3.5.2). Catalysed by GMP synthase (glutamine-hydrolysing): guaA (BHWA1_02581). Alternatively: ATP + Xanthosine 5'-phosphate + L-Glutamine + H2O <=> AMP + Diphosphate + GMP + L-Glutamate (R01231, EC 6.3.5.2). Catalysed by GMP synthase (glutamine-hydrolysing): guaA.
3. GMP <=> GDP. ATP + GMP <=> ADP + GDP (R00332, EC 2.7.4.8). Catalysed by guanylate kinase: gmk (BHWA1_00673).
4. GDP <=> GTP. Reaction R00330. No gene is listed for this step.

Adenine ribonucleotide biosynthesis, IMP => ADP,ATP (module M00049, partly present)
1. IMP => N6-(1,2-Dicarboxyethyl)-AMP. GTP + IMP + L-Aspartate <=> GDP + Orthophosphate + N6-(1,2-Dicarboxyethyl)-AMP (R01135, EC 6.3.4.4). Catalysed by adenylosuccinate synthase: purA (BHWA1_01817).
2. N6-(1,2-Dicarboxyethyl)-AMP => AMP. N6-(1,2-Dicarboxyethyl)-AMP <=> Fumarate + AMP (R01083, EC 4.3.2.2). Catalysed by adenylosuccinate lyase: purB.
3. AMP <=> ADP. ATP + AMP <=> 2 ADP (R00127, EC 2.7.4.3). Catalysed by adenylate kinase: adk (BHWA1_00949).
4. ADP <=> ATP. Reaction R00331. No gene is listed for this step.

Guanine ribonucleotide degradation, GMP => Urate (module M00959, partly present)
1. GMP => Guanosine. GMP + H2O <=> Guanosine + Orthophosphate (R01227, EC 3.1.3.5). Catalysed by 5'-nucleotidase: ushA; 5'-nucleotidase: nagD; 5'-nucleotidase / UDP-sugar diphosphatase: ushA.
2. Guanosine <=> Guanine. Guanosine + Orthophosphate <=> Guanine + alpha-D-Ribose 1-phosphate (R02147, EC 2.4.2.1). Catalysed by purine-nucleoside phosphorylase: deoD; purine-nucleoside/S-methyl-5'-thioadenosine phosphorylase / adenosine deaminase: BHWA1_01039.
3. Guanine => Xanthine. Reaction R01676. No gene is listed for this step.
4. Xanthine => Urate. Reaction R02103 (coxM), as in step 7 of module M00958.

Further reactions
  D-Ribose 5-phosphate => 5-Phospho-alpha-D-ribose 1-diphosphate. ATP + D-Ribose 5-phosphate <=> AMP + 5-Phospho-alpha-D-ribose 1-diphosphate (R01049, EC 2.7.6.1). Catalysed by ribose-phosphate pyrophosphokinase: prsA (BHWA1_02494).
  1-(5'-Phosphoribosyl)-5-amino-4-imidazolecarboxamide <=> 5-Amino-4-imidazolecarboxyamide. 1-(5'-Phosphoribosyl)-5-amino-4-imidazolecarboxamide + Diphosphate <=> 5-Amino-4-imidazolecarboxyamide + 5-Phospho-alpha-D-ribose 1-diphosphate (R04378, EC 2.4.2.7). Catalysed by adenine phosphoribosyltransferase: apt (BHWA1_02056).
  Adenine => Hypoxanthine. Adenine + H2O <=> Hypoxanthine + Ammonia (R01244, EC 3.5.4.2). Catalysed by adenine deaminase: adeC (BHWA1_01698).
  Hypoxanthine => IMP. IMP + Diphosphate <=> Hypoxanthine + 5-Phospho-alpha-D-ribose 1-diphosphate (R01132, EC 2.4.2.8). Catalysed by hypoxanthine phosphoribosyltransferase: hpt (BHWA1_01908).
  Adenine <=> Deoxyadenosine. Deoxyadenosine + Orthophosphate <=> Adenine + 2-Deoxy-D-ribose 1-phosphate (R02557, EC 2.4.2.1). Catalysed by purine-nucleoside phosphorylase: deoD.
  dAMP <=> dADP. ATP + dAMP <=> ADP + dADP (R01547, EC 2.7.4.3). Catalysed by adenylate kinase: adk.
  dAMP <=> Deoxyadenosine. dAMP + H2O <=> Deoxyadenosine + Orthophosphate (R02088, EC 3.1.3.5). Catalysed by 5'-nucleotidase: ushA; 5'-nucleotidase: nagD; 5'-nucleotidase / UDP-sugar diphosphatase: ushA.
  Deoxyinosine <=> Hypoxanthine. Deoxyinosine + Orthophosphate <=> Hypoxanthine + 2-Deoxy-D-ribose 1-phosphate (R02748, EC 2.4.2.1). Catalysed by purine-nucleoside phosphorylase: deoD.
  AMP <=> Adenine. AMP + Diphosphate <=> Adenine + 5-Phospho-alpha-D-ribose 1-diphosphate (R00190, EC 2.4.2.7). Catalysed by adenine phosphoribosyltransferase: apt.
  Adenosine <=> Adenine. Adenosine + Orthophosphate <=> Adenine + alpha-D-Ribose 1-phosphate (R01561, EC 2.4.2.1). Catalysed by purine-nucleoside phosphorylase: deoD; purine-nucleoside/S-methyl-5'-thioadenosine phosphorylase / adenosine deaminase: BHWA1_01039.
  Xanthine => Xanthosine 5'-phosphate. Xanthosine 5'-phosphate + Diphosphate <=> Xanthine + 5-Phospho-alpha-D-ribose 1-diphosphate (R02142, EC 2.4.2.8). Catalysed by hypoxanthine phosphoribosyltransferase: hpt.
  Xanthosine 5'-phosphate => Xanthosine. Xanthosine 5'-phosphate + H2O <=> Xanthosine + Orthophosphate (R02719, EC 3.1.3.5). Catalysed by 5'-nucleotidase: ushA; 5'-nucleotidase: nagD; 5'-nucleotidase / UDP-sugar diphosphatase: ushA.
  Xanthosine <=> Xanthine. Xanthosine + Orthophosphate <=> Xanthine + alpha-D-Ribose 1-phosphate (R02297, EC 2.4.2.1). Catalysed by purine-nucleoside phosphorylase: deoD.
  Carbamoyl phosphate => HCO3- + Ammonia. ATP + Ammonia + HCO3- <=> ADP + Carbamoyl phosphate + H2O (R00150, EC 2.7.2.2). Catalysed by carbamate kinase: arcC (BHWA1_00063).
  ADP => dADP. dADP + Thioredoxin disulfide + H2O <=> Thioredoxin + ADP (R02017, EC 1.17.4.1). Catalysed by ribonucleoside-diphosphate reductase alpha chain: nrdA (BHWA1_00403); ribonucleoside-diphosphate reductase beta chain: nrdB (BHWA1_00404).
  ATP => AMP. ATP + H2O <=> AMP + Diphosphate (R00087, EC 3.6.1.9). Catalysed by nucleoside triphosphate diphosphatase: mazG (BHWA1_02341).
  ATP => 3',5'-Cyclic AMP. ATP <=> 3',5'-Cyclic AMP + Diphosphate (R00089, EC 4.6.1.1). Catalysed by adenylate cyclase, class 2: BHWA1_01340.
  Guanine => GMP. GMP + Diphosphate <=> Guanine + 5-Phospho-alpha-D-ribose 1-diphosphate (R01229, EC 2.4.2.8). Catalysed by hypoxanthine phosphoribosyltransferase: hpt.
  GDP => dGDP. dGDP + Thioredoxin disulfide + H2O <=> GDP + Thioredoxin (R02019, EC 1.17.4.1). Catalysed by ribonucleoside-diphosphate reductase alpha chain: nrdA; ribonucleoside-diphosphate reductase beta chain: nrdB.
  dGTP => dGMP. dGTP + H2O <=> dGMP + Diphosphate (R01855, EC 3.6.1.-). Catalysed by XTP/dITP diphosphohydrolase: BHWA1_02392.
  dGMP <=> Deoxyguanosine. dGMP + H2O <=> Deoxyguanosine + Orthophosphate (R01968, EC 3.1.3.5). Catalysed by 5'-nucleotidase: ushA; 5'-nucleotidase: nagD; 5'-nucleotidase / UDP-sugar diphosphatase: ushA.
  dGMP <=> dGDP. ATP + dGMP <=> ADP + dGDP (R02090, EC 2.7.4.8). Catalysed by guanylate kinase: gmk.
  N6-Succino-2-amino-2'-deoxyadenylate => dZMP. N6-Succino-2-amino-2'-deoxyadenylate <=> dZMP + Fumarate (R12851, EC 4.3.2.2). Catalysed by adenylosuccinate lyase: purB.
  dZMP => dZDP. dZMP + ATP <=> dZDP + ADP (R12852, EC 2.7.4.8). Catalysed by guanylate kinase: gmk.
  Deoxyguanosine <=> Guanine. Deoxyguanosine + Orthophosphate <=> Guanine + 2-Deoxy-D-ribose 1-phosphate (R01969, EC 2.4.2.1). Catalysed by purine-nucleoside phosphorylase: deoD.
  dGTP => Deoxyguanosine. dGTP + H2O <=> Deoxyguanosine + Triphosphate (R01856, EC 3.1.5.1). Catalysed by dGTPase: dgt (BHWA1_01146).
  GTP => GMP. GTP + H2O <=> GMP + Diphosphate (R00426, EC 3.6.1.9). Catalysed by nucleoside triphosphate diphosphatase: mazG.
  GTP => 3',5'-Cyclic GMP. GTP <=> 3',5'-Cyclic GMP + Diphosphate (R00434, EC 4.6.1.1). Catalysed by adenylate cyclase, class 2: BHWA1_01340.
  ITP => IMP. ITP + H2O <=> IMP + Diphosphate (R00720, EC 3.6.1.66). Catalysed by XTP/dITP diphosphohydrolase: BHWA1_02392; nucleoside triphosphate diphosphatase: mazG.
  alpha-D-Ribose 1-phosphate <=> D-Ribose 5-phosphate (R01057, EC 5.4.2.2, 5.4.2.7). Catalysed by phosphoglucomutase: manB (BHWA1_02285); phosphopentomutase: deoB (BHWA1_02377).
  XTP => Xanthosine 5'-phosphate. XTP + H2O <=> Xanthosine 5'-phosphate + Diphosphate (R02720, EC 3.6.1.66). Catalysed by XTP/dITP diphosphohydrolase: BHWA1_02392.
  dITP => 2'-Deoxyinosine 5'-phosphate. dITP + H2O <=> 2'-Deoxyinosine 5'-phosphate + Diphosphate (R03531, EC 3.6.1.66). Catalysed by XTP/dITP diphosphohydrolase: BHWA1_02392.
  2',3'-Cyclic AMP => 3'-AMP. 2',3'-Cyclic AMP + H2O <=> 3'-AMP (R03537, EC 3.1.4.16). Catalysed by 2',3'-cyclic-nucleotide 2'-phosphodiesterase / 3'-nucleotidase: ushA (BHWA1_00606); 2',3'-cyclic-nucleotide 2'-phosphodiesterase: BHWA1_01083.
  3'-AMP => Adenosine. 3'-AMP + H2O <=> Adenosine + Orthophosphate (R01562, EC 3.1.3.6). Catalysed by 2',3'-cyclic-nucleotide 2'-phosphodiesterase / 3'-nucleotidase: ushA.
  2',3'-Cyclic GMP => Guanosine 3'-phosphate. 2',3'-Cyclic GMP + H2O <=> Guanosine 3'-phosphate (R05135, EC 3.1.4.16). Catalysed by 2',3'-cyclic-nucleotide 2'-phosphodiesterase / 3'-nucleotidase: ushA; 2',3'-cyclic-nucleotide 2'-phosphodiesterase: BHWA1_01083.
  Guanosine 3'-phosphate => Guanosine. Guanosine 3'-phosphate + H2O <=> Guanosine + Orthophosphate (R02148, EC 3.1.3.6). Catalysed by 2',3'-cyclic-nucleotide 2'-phosphodiesterase / 3'-nucleotidase: ushA.

Compounds on the reference map, across all species
ATP; ADP; CO2; Ammonia; AMP; GDP; Glycine; DNA; GTP; RNA; Glyoxylate; 3'-Phosphoadenylyl sulfate; Adenosine 3',5'-bisphosphate; Sulfate; L-Glutamine; ITP; Urea; IDP; D-Ribose 5-phosphate; 5-Phospho-alpha-D-ribose 1-diphosphate; IMP; dATP; GMP; Adenine; Carbamoyl phosphate; dADP; Oxalate; Adenosine; Adenylyl sulfate; Guanine; Hypoxanthine; dGTP; HCO3-; Inosine; ADP-ribose; Deoxyguanosine; dAMP; dGDP; dGMP; Urate; Xanthine; Guanosine; Allantoate; Deoxyadenosine; 3',5'-Cyclic AMP; (S)-Ureidoglycolate; alpha-D-Ribose 1-phosphate; Xanthosine 5'-phosphate; XTP; Oxalureate; 3',5'-Cyclic GMP; Guanosine 3',5'-bis(diphosphate); P1,P4-Bis(5'-adenosyl)tetraphosphate; P1,P4-Bis(5'-guanosyl) tetraphosphate; dIDP; dITP; 3'-AMP; Oxamate; Xanthosine; (S)-Ureidoglycine; (R)(-)-Allantoin; (S)-Allantoin; 2',3'-Cyclic AMP; N-Formiminoglycine; 5-Phosphoribosylamine; Aminoimidazole ribotide; Adenosine tetraphosphate; Inosine 5'-tetraphosphate; N6-(1,2-Dicarboxyethyl)-AMP; 5'-Phosphoribosylglycinamide; 5-Amino-4-imidazolecarboxyamide; 5'-Phosphoribosyl-N-formylglycinamide; P1,P4-Bis(5'-xanthosyl) tetraphosphate; Guanosine 3'-diphosphate 5'-triphosphate; 2-(Formamido)-N1-(5'-phosphoribosyl)acetamidine; 1-(5'-Phosphoribosyl)-5-amino-4-imidazolecarboxamide; 1-(5'-Phosphoribosyl)-5-formamido-4-imidazolecarboxamide; 1-(5-Phospho-D-ribosyl)-5-amino-4-imidazolecarboxylate; 1-(5'-Phosphoribosyl)-5-amino-4-(N-succinocarboxamide)-imidazole; 5-Aminoimidazole; Deoxyinosine; Urate-3-ribonucleoside; 5-Ureido-4-imidazole carboxylate; 5-Amino-4-imidazole carboxylate; Acetyl adenylate; Guanosine 3'-phosphate; 2',3'-Cyclic GMP; Imidazolone; 2'-Deoxyinosine 5'-phosphate; P1,P3-Bis(5'-adenosyl) triphosphate; 5'-Benzoylphosphoadenosine; 5'-Butyrylphosphoinosine; 5-Hydroxyisourate; 5-Hydroxy-2-oxo-4-ureido-2,5-dihydro-1H-imidazole-5-carboxylate; 5-Carboxyamino-1-(5-phospho-D-ribosyl)imidazole; N6-Succino-2-amino-2'-deoxyadenylate; dZMP; dZDP; dZTP; 8-Hydroxyadenine; 2,8-Dihydroxyadenine

Modules complete in this genome
  PRPP biosynthesis, ribose-5P => PRPP (M00005)

Related pathways
  Pentose phosphate pathway; Arginine biosynthesis; Alanine, aspartate and glutamate metabolism; Glycine, serine and threonine metabolism; Histidine metabolism; Glyoxylate and dicarboxylate metabolism; Thiamine metabolism; Riboflavin metabolism; Folate biosynthesis
